A KEGG organism pathway
Organism: Psychrobacter sp. P11G5 (Prokaryotes > Bacteria > other Gammaproteobacteria > Psychrobacter)
Genes are placed on KEGG's reference pathway by orthology. The organism may not use every step.

[Reaction sequence 1]
1. Pyruvate => (S)-2-Acetolactate. (S)-2-Acetolactate + CO2 <=> 2 Pyruvate (R00226, EC 2.2.1.6). Catalysed by acetolactate synthase I/II/III large subunit: AK825_03050, AK825_04865, AK825_06850; acetolactate synthase I/III small subunit: AK825_03055.
2. (S)-2-Acetolactate <=> 3-Hydroxy-3-methyl-2-oxobutanoic acid (R05071, EC 1.1.1.86). Catalysed by ketol-acid reductoisomerase: AK825_03060.
3. 3-Hydroxy-3-methyl-2-oxobutanoic acid <=> (R)-2,3-Dihydroxy-3-methylbutanoate. (R)-2,3-Dihydroxy-3-methylbutanoate + NADP+ <=> 3-Hydroxy-3-methyl-2-oxobutanoic acid + NADPH + H+ (R04440, EC 1.1.1.86). Catalysed by ketol-acid reductoisomerase: AK825_03060.
  Alternative to steps 2-3: (S)-2-Acetolactate => (R)-2,3-Dihydroxy-3-methylbutanoate. (R)-2,3-Dihydroxy-3-methylbutanoate + NADP+ <=> (S)-2-Acetolactate + NADPH + H+ (R04439, EC 1.1.1.86). Catalysed by ketol-acid reductoisomerase: AK825_03060.
4. (R)-2,3-Dihydroxy-3-methylbutanoate => 3-Methyl-2-oxobutanoic acid. (R)-2,3-Dihydroxy-3-methylbutanoate <=> 3-Methyl-2-oxobutanoic acid + H2O (R04441, EC 4.2.1.9). Catalysed by dihydroxy-acid dehydratase: AK825_08055.
5. 3-Methyl-2-oxobutanoic acid => L-Valine. L-Valine + 2-Oxoglutarate <=> 3-Methyl-2-oxobutanoic acid + L-Glutamate (R01214, EC 2.6.1.42). Catalysed by branched-chain amino acid aminotransferase: AK825_06520.
6. New starting compound: 2-Oxobutanoate => (S)-2-Aceto-2-hydroxybutanoate. Pyruvate + 2-Oxobutanoate <=> (S)-2-Aceto-2-hydroxybutanoate + CO2 (R08648, EC 2.2.1.6). Catalysed by acetolactate synthase I/II/III large subunit: AK825_03050, AK825_04865, AK825_06850; acetolactate synthase I/III small subunit: AK825_03055.
7. (S)-2-Aceto-2-hydroxybutanoate <=> (R)-3-Hydroxy-3-methyl-2-oxopentanoate (R05069, EC 1.1.1.86). Catalysed by ketol-acid reductoisomerase: AK825_03060.
8. (R)-3-Hydroxy-3-methyl-2-oxopentanoate <=> (R)-2,3-Dihydroxy-3-methylpentanoate. (R)-2,3-Dihydroxy-3-methylpentanoate + NADP+ <=> (R)-3-Hydroxy-3-methyl-2-oxopentanoate + NADPH + H+ (R05068, EC 1.1.1.86). Catalysed by ketol-acid reductoisomerase: AK825_03060.
9. (R)-2,3-Dihydroxy-3-methylpentanoate => (S)-3-Methyl-2-oxopentanoic acid. (R)-2,3-Dihydroxy-3-methylpentanoate <=> (S)-3-Methyl-2-oxopentanoic acid + H2O (R05070, EC 4.2.1.9). Catalysed by dihydroxy-acid dehydratase: AK825_08055.
10. (S)-3-Methyl-2-oxopentanoic acid => L-Isoleucine. L-Isoleucine + 2-Oxoglutarate <=> (S)-3-Methyl-2-oxopentanoic acid + L-Glutamate (R02199, EC 2.6.1.42). Catalysed by branched-chain amino acid aminotransferase: AK825_06520.

[Reaction sequence 2]
1. 3-Methyl-2-oxobutanoic acid + Acetyl-CoA => alpha-Isopropylmalate. alpha-Isopropylmalate + CoA <=> Acetyl-CoA + 3-Methyl-2-oxobutanoic acid + H2O (R01213, EC 2.3.3.13). Catalysed by 2-isopropylmalate synthase: AK825_06445.
2. alpha-Isopropylmalate <=> (2R,3S)-3-Isopropylmalate. alpha-Isopropylmalate <=> 2-Isopropylmaleate + H2O (R03968, EC 4.2.1.33). Catalysed by 3-isopropylmalate/(R)-2-methylmalate dehydratase large subunit: AK825_09095; 3-isopropylmalate/(R)-2-methylmalate dehydratase small subunit: AK825_09090. Then: (2R,3S)-3-Isopropylmalate <=> 2-Isopropylmaleate + H2O (R04001, EC 4.2.1.33). Catalysed by 3-isopropylmalate/(R)-2-methylmalate dehydratase large subunit: AK825_09095; 3-isopropylmalate/(R)-2-methylmalate dehydratase small subunit: AK825_09090.
3. (2R,3S)-3-Isopropylmalate => 4-Methyl-2-oxopentanoate. (2R,3S)-3-Isopropylmalate + NAD+ <=> (2S)-2-Isopropyl-3-oxosuccinate + NADH + H+ (R04426, EC 1.1.1.85). Catalysed by 3-isopropylmalate dehydrogenase: AK825_09080. Then: 4-Methyl-2-oxopentanoate + CO2 <=> (2S)-2-Isopropyl-3-oxosuccinate (R01652). Non-enzymatic.

[Reaction sequence 3 (genes listed for only part of it)]
1. Pyruvate => (R)-2-Methylmalate. Reaction R07399. No gene is listed for this step.
2. (R)-2-Methylmalate => 2-Methylmaleate. (R)-2-Methylmalate <=> 2-Methylmaleate + H2O (R03896, EC 4.2.1.35). Catalysed by 3-isopropylmalate/(R)-2-methylmalate dehydratase large subunit: AK825_09095; 3-isopropylmalate/(R)-2-methylmalate dehydratase small subunit: AK825_09090.
3. 2-Methylmaleate => D-erythro-3-Methylmalate. 2-Methylmaleate + H2O <=> D-erythro-3-Methylmalate (R03898, EC 4.2.1.35). Catalysed by 3-isopropylmalate/(R)-2-methylmalate dehydratase large subunit: AK825_09095; 3-isopropylmalate/(R)-2-methylmalate dehydratase small subunit: AK825_09090.
4. D-erythro-3-Methylmalate => 2-Oxobutanoate. 2-Oxobutanoate + CO2 + NADH + H+ <=> D-erythro-3-Methylmalate + NAD+ (R00994, EC 1.1.1.85). Catalysed by 3-isopropylmalate dehydrogenase: AK825_09080.

[Further reactions]
  L-Threonine => 2-Oxobutanoate. L-Threonine <=> 2-Oxobutanoate + Ammonia (R00996, EC 4.3.1.19). Catalysed by threonine dehydratase: AK825_06105.
  3-Methyl-2-oxobutanoic acid <=> L-Valine. L-Valine + Pyruvate <=> 3-Methyl-2-oxobutanoic acid + L-Alanine (R01215, EC 2.6.1.66). Catalysed by valine--pyruvate aminotransferase: AK825_13830; alanine-synthesizing transaminase: AK825_03950.
  L-Leucine <=> 4-Methyl-2-oxopentanoate. L-Leucine + 2-Oxoglutarate <=> 4-Methyl-2-oxopentanoate + L-Glutamate (R01090, EC 2.6.1.42). Catalysed by branched-chain amino acid aminotransferase: AK825_06520.

Name of this pathway: Valine, leucine and isoleucine biosynthesis - Psychrobacter sp. P11G5
KEGG pathway psyg00290
Class: Metabolism > Amino acid metabolism

[Modules complete in this genome]
  Valine/isoleucine biosynthesis, pyruvate => valine / 2-oxobutanoate => isoleucine (M00019)
  Isoleucine biosynthesis, threonine => 2-oxobutanoate => isoleucine (M00570)
  Leucine biosynthesis, 2-oxoisovalerate => 2-oxoisocaproate (M00432)
